# Nucleotide metabolism - Acinetobacter schindleri
KEGG pathway asj01232
Organism: Acinetobacter schindleri (Prokaryotes > Bacteria > other Gammaproteobacteria > Acinetobacter)
Genes are placed on KEGG's reference pathway by orthology. The organism may not use every step.
Only part of this genome's gene assignments is listed here.
Class: Pathway map

## Deoxyribonucleotide biosynthesis, ADP/GDP/CDP/UDP => dATP/dGTP/dCTP/dUTP (module M00053, complete in this genome)
1) ADP => dADP. dADP + Thioredoxin disulfide + H2O <=> Thioredoxin + ADP (R02017, EC 1.17.4.1). Catalysed by ribonucleoside-diphosphate reductase alpha chain: nrdA (AsACE_CH02200); ribonucleoside-diphosphate reductase beta chain: nrdB (AsACE_CH02201).
2) dADP <=> dATP. ATP + dADP <=> ADP + dATP (R01137, EC 2.7.4.6). Catalysed by nucleoside-diphosphate kinase: ndk (AsACE_CH00515).
3) New starting compound: GDP => dGDP. dGDP + Thioredoxin disulfide + H2O <=> GDP + Thioredoxin (R02019, EC 1.17.4.1). Catalysed by ribonucleoside-diphosphate reductase alpha chain: nrdA; ribonucleoside-diphosphate reductase beta chain: nrdB.
4) dGDP <=> dGTP. ATP + dGDP <=> ADP + dGTP (R01857, EC 2.7.4.6). Catalysed by nucleoside-diphosphate kinase: ndk.
5) New starting compound: CDP => dCDP. dCDP + Thioredoxin disulfide + H2O <=> Thioredoxin + CDP (R02024, EC 1.17.4.1). Catalysed by ribonucleoside-diphosphate reductase alpha chain: nrdA; ribonucleoside-diphosphate reductase beta chain: nrdB.
6) dCDP <=> dCTP. ATP + dCDP <=> ADP + dCTP (R02326, EC 2.7.4.6). Catalysed by nucleoside-diphosphate kinase: ndk.
7) New starting compound: UDP <=> dUDP. dUDP + Thioredoxin disulfide + H2O <=> Thioredoxin + UDP (R02018, EC 1.17.4.1). Catalysed by ribonucleoside-diphosphate reductase alpha chain: nrdA; ribonucleoside-diphosphate reductase beta chain: nrdB.
8) dUDP <=> dUTP. ATP + dUDP <=> ADP + dUTP (R02331, EC 2.7.4.6). Catalysed by nucleoside-diphosphate kinase: ndk.

## Pyrimidine deoxyribonucleotide biosynthesis, UDP => dTTP (module M00938, complete in this genome)
1) UDP <=> dUDP. Reaction R02018 (nrdA, nrdB), as in step 7 of module M00053.
2) dUDP <=> dUTP. Reaction R02331 (ndk), as in step 8 of module M00053.
3) dUTP => dUMP. dUTP + H2O <=> dUMP + Diphosphate (R02100, EC 3.6.1.23). Catalysed by dUTP diphosphatase: dut (AsACE_CH00686).
4) dUMP => dTMP. dUMP + 5,10-Methylenetetrahydrofolate <=> Dihydrofolate + dTMP (R02101, EC 2.1.1.45). Catalysed by thymidylate synthase: thyA (AsACE_CH00417).
5) dTMP => dTDP. ATP + dTMP <=> ADP + dTDP (R02094, EC 2.7.4.9). Catalysed by dTMP kinase: tmk (AsACE_CH01908).
6) dTDP <=> dTTP. ATP + dTDP <=> ADP + dTTP (R02093, EC 2.7.4.6). Catalysed by nucleoside-diphosphate kinase: ndk.

## Pyrimidine ribonucleotide biosynthesis, UMP => UDP/UTP,CDP/CTP (module M00052, complete in this genome)
1) UMP <=> UDP. ATP + UMP <=> ADP + UDP (R00158, EC 2.7.4.22). Catalysed by uridylate kinase: pyrH (AsACE_CH01205).
2) UDP <=> UTP. ATP + UDP <=> ADP + UTP (R00156, EC 2.7.4.6). Catalysed by nucleoside-diphosphate kinase: ndk.
3) UTP => CTP. ATP + UTP + Ammonia <=> ADP + Orthophosphate + CTP (R00571, EC 6.3.4.2). Catalysed by CTP synthase: pyrG (AsACE_CH01601). Alternatively: ATP + UTP + L-Glutamine + H2O <=> ADP + Orthophosphate + CTP + L-Glutamate (R00573, EC 6.3.4.2). Catalysed by CTP synthase: pyrG.
4) CTP <=> CDP. ATP + CDP <=> ADP + CTP (R00570, EC 2.7.4.6). Catalysed by nucleoside-diphosphate kinase: ndk.

## Adenine ribonucleotide biosynthesis, IMP => ADP,ATP (module M00049, complete in this genome)
1) IMP => N6-(1,2-Dicarboxyethyl)-AMP. GTP + IMP + L-Aspartate <=> GDP + Orthophosphate + N6-(1,2-Dicarboxyethyl)-AMP (R01135, EC 6.3.4.4). Catalysed by adenylosuccinate synthase: purA (AsACE_CH01807).
2) N6-(1,2-Dicarboxyethyl)-AMP => AMP. N6-(1,2-Dicarboxyethyl)-AMP <=> Fumarate + AMP (R01083, EC 4.3.2.2). Catalysed by adenylosuccinate lyase: purB (AsACE_CH01005).
3) AMP <=> ADP. ATP + AMP <=> 2 ADP (R00127, EC 2.7.4.3). Catalysed by adenylate kinase: adk (AsACE_CH00862).
4) ADP <=> ATP. ATP + NDP <=> ADP + Nucleoside triphosphate (R00331, EC 2.7.4.6). Catalysed by nucleoside-diphosphate kinase: ndk.

## Guanine ribonucleotide biosynthesis, IMP => GDP,GTP (module M00050, partly present)
1) IMP => Xanthosine 5'-phosphate. IMP + NAD+ + H2O <=> Xanthosine 5'-phosphate + NADH + H+ (R01130, EC 1.1.1.205). Catalysed by IMP dehydrogenase: guaB (AsACE_CH00144).
2) Xanthosine 5'-phosphate => GMP. Reaction R01230 or R01231.
3) GMP <=> GDP. ATP + GMP <=> ADP + GDP (R00332, EC 2.7.4.8). Catalysed by guanylate kinase: gmk (AsACE_CH02580).
4) GDP <=> GTP. ATP + GDP <=> ADP + GTP (R00330, EC 2.7.4.6). Catalysed by nucleoside-diphosphate kinase: ndk.

## Guanine ribonucleotide degradation, GMP => Urate (module M00959, partly present)
1) GMP => Guanosine. GMP + H2O <=> Guanosine + Orthophosphate (R01227, EC 3.1.3.5). Catalysed by 5'/3'-nucleotidase: surE (AsACE_CH01017).
2) Guanosine <=> Guanine. Guanosine + Orthophosphate <=> Guanine + alpha-D-Ribose 1-phosphate (R02147, EC 2.4.2.1). Catalysed by purine/pyrimidine-nucleoside phosphorylase: AsACE_CH02648, AsACE_CH02746.
3) Guanine => Xanthine. Guanine + H2O <=> Xanthine + Ammonia (R01676, EC 3.5.4.3). Catalysed by guanine deaminase: guaD (AsACE_CH02877).
4) Xanthine => Urate. Reaction R02103 or R02107.

## Further reactions
- IMP => Inosine. IMP + H2O <=> Inosine + Orthophosphate (R01126, EC 3.1.3.5). Catalysed by 5'/3'-nucleotidase: surE.
- AMP => Adenosine. AMP + H2O <=> Adenosine + Orthophosphate (R00183, EC 3.1.3.5). Catalysed by 5'/3'-nucleotidase: surE.
- Inosine <=> Hypoxanthine. Inosine + Orthophosphate <=> Hypoxanthine + alpha-D-Ribose 1-phosphate (R01863, EC 2.4.2.1). Catalysed by purine/pyrimidine-nucleoside phosphorylase: AsACE_CH02648, AsACE_CH02746.
- Adenine <=> AMP. AMP + Diphosphate <=> Adenine + 5-Phospho-alpha-D-ribose 1-diphosphate (R00190, EC 2.4.2.7). Catalysed by adenine phosphoribosyltransferase: apt (AsACE_CH00801).
- Hypoxanthine => IMP. IMP + Diphosphate <=> Hypoxanthine + 5-Phospho-alpha-D-ribose 1-diphosphate (R01132, EC 2.4.2.8). Catalysed by hypoxanthine phosphoribosyltransferase: hpt (AsACE_CH02878).
- dGMP => Deoxyguanosine. dGMP + H2O <=> Deoxyguanosine + Orthophosphate (R01968, EC 3.1.3.5). Catalysed by 5'/3'-nucleotidase: surE.
- Guanine => GMP. GMP + Diphosphate <=> Guanine + 5-Phospho-alpha-D-ribose 1-diphosphate (R01229, EC 2.4.2.22, 2.4.2.8). Catalysed by hypoxanthine phosphoribosyltransferase: hpt; xanthine phosphoribosyltransferase: xpt (AsACE_CH02446).
- dGMP <=> dGDP. ATP + dGMP <=> ADP + dGDP (R02090, EC 2.7.4.8). Catalysed by guanylate kinase: gmk.
- Uracil => UMP. UMP + Diphosphate <=> Uracil + 5-Phospho-alpha-D-ribose 1-diphosphate (R00966, EC 2.4.2.9). Catalysed by uracil phosphoribosyltransferase: upp (AsACE_CH02182).
- UMP => Uridine. UMP + H2O <=> Uridine + Orthophosphate (R00963, EC 3.1.3.5). Catalysed by 5'/3'-nucleotidase: surE.
- Uridine <=> Uracil. Uridine + Orthophosphate <=> Uracil + alpha-D-Ribose 1-phosphate (R01876, EC 2.4.2.2). Catalysed by purine/pyrimidine-nucleoside phosphorylase: AsACE_CH02648, AsACE_CH02746.
- CMP => Cytidine. CMP + H2O <=> Cytidine + Orthophosphate (R00511, EC 3.1.3.5). Catalysed by 5'/3'-nucleotidase: surE.
- CMP <=> CDP. ATP + CMP <=> ADP + CDP (R00512, EC 2.7.4.25). Catalysed by CMP/dCMP kinase: cmk (AsACE_CH01709).
- Cytidine <=> Cytosine. Cytidine + Orthophosphate <=> Cytosine + alpha-D-Ribose 1-phosphate (R02296, EC 2.4.2.2). Catalysed by purine/pyrimidine-nucleoside phosphorylase: AsACE_CH02648, AsACE_CH02746.
- dUMP => dUDP. ATP + dUMP <=> ADP + dUDP (R02098, EC 2.7.4.9). Catalysed by dTMP kinase: tmk.
- dUMP => Deoxyuridine. dUMP + H2O <=> Deoxyuridine + Orthophosphate (R02102, EC 3.1.3.5). Catalysed by 5'/3'-nucleotidase: surE.
- dCMP => Deoxycytidine. dCMP + H2O <=> Deoxycytidine + Orthophosphate (R01664, EC 3.1.3.5). Catalysed by 5'/3'-nucleotidase: surE.
- dCMP <=> dCDP. ATP + dCMP <=> ADP + dCDP (R01665, EC 2.7.4.25). Catalysed by CMP/dCMP kinase: cmk.
- dCTP => dUTP. dCTP + H2O <=> dUTP + Ammonia (R02325, EC 3.5.4.13). Catalysed by dCTP deaminase: dcd (AsACE_CH02155).
- dTMP => Thymidine. dTMP + H2O <=> Thymidine + Orthophosphate (R01569, EC 3.1.3.5). Catalysed by 5'/3'-nucleotidase: surE.
- Thymidine <=> Thymine. Thymidine + Orthophosphate <=> Thymine + 2-Deoxy-D-ribose 1-phosphate (R01570, EC 2.4.2.2). Catalysed by purine/pyrimidine-nucleoside phosphorylase: AsACE_CH02648, AsACE_CH02746.
- dTTP => dTMP. dTTP + H2O <=> dTMP + Diphosphate (R11323, EC 3.6.1.9, 3.6.1.-). Catalysed by nucleoside triphosphate diphosphatase: mazG (AsACE_CH00526); nucleoside triphosphate pyrophosphatase: AsACE_CH00749.
- Adenosine <=> Adenine. Adenosine + Orthophosphate <=> Adenine + alpha-D-Ribose 1-phosphate (R01561, EC 2.4.2.1). Catalysed by purine/pyrimidine-nucleoside phosphorylase: AsACE_CH02648, AsACE_CH02746.
- Xanthine => Xanthosine 5'-phosphate. Xanthosine 5'-phosphate + Diphosphate <=> Xanthine + 5-Phospho-alpha-D-ribose 1-diphosphate (R02142, EC 2.4.2.22, 2.4.2.8). Catalysed by hypoxanthine phosphoribosyltransferase: hpt; xanthine phosphoribosyltransferase: xpt.
- Xanthosine 5'-phosphate => Xanthosine. Xanthosine 5'-phosphate + H2O <=> Xanthosine + Orthophosphate (R02719, EC 3.1.3.5). Catalysed by 5'/3'-nucleotidase: surE.
- Xanthosine <=> Xanthine. Xanthosine + Orthophosphate <=> Xanthine + alpha-D-Ribose 1-phosphate (R02297, EC 2.4.2.1). Catalysed by purine/pyrimidine-nucleoside phosphorylase: AsACE_CH02648, AsACE_CH02746.
- ATP => AMP. ATP + H2O <=> AMP + Diphosphate (R00087, EC 3.6.1.9). Catalysed by nucleoside triphosphate diphosphatase: mazG.
- GTP => GMP. GTP + H2O <=> GMP + Diphosphate (R00426, EC 3.6.1.9). Catalysed by nucleoside triphosphate diphosphatase: mazG.
- UTP => UMP. UTP + H2O <=> UMP + Diphosphate (R00662, EC 3.6.1.9, 3.6.1.-). Catalysed by nucleoside triphosphate diphosphatase: mazG; nucleoside triphosphate pyrophosphatase: AsACE_CH00749.
- CTP => CMP. CTP + H2O <=> CMP + Diphosphate (R00515, EC 3.6.1.9, 3.6.1.-). Catalysed by nucleoside triphosphate diphosphatase: mazG; nucleoside triphosphate pyrophosphatase: AsACE_CH00749.
- dIDP <=> dITP. ATP + dIDP <=> ADP + dITP (R03530, EC 2.7.4.6). Catalysed by nucleoside-diphosphate kinase: ndk.
- 2'-Deoxyinosine 5'-phosphate => Deoxyinosine. 2'-Deoxyinosine 5'-phosphate + H2O <=> Deoxyinosine + Orthophosphate (R12958, EC 3.1.3.5). Catalysed by 5'/3'-nucleotidase: surE.
- IDP <=> ITP. ATP + IDP <=> ADP + ITP (R00722, EC 2.7.4.6). Catalysed by nucleoside-diphosphate kinase: ndk.
- dAMP <=> dADP. ATP + dAMP <=> ADP + dADP (R01547, EC 2.7.4.3). Catalysed by adenylate kinase: adk.
- dAMP => Deoxyadenosine. dAMP + H2O <=> Deoxyadenosine + Orthophosphate (R02088, EC 3.1.3.5). Catalysed by 5'/3'-nucleotidase: surE.

## Modules complete in this genome
- Adenine ribonucleotide biosynthesis, IMP => ADP,ATP (M00049)
- Pyrimidine ribonucleotide biosynthesis, UMP => UDP/UTP,CDP/CTP (M00052)
- Deoxyribonucleotide biosynthesis, ADP/GDP/CDP/UDP => dATP/dGTP/dCTP/dUTP (M00053)
- Pyrimidine deoxyribonucleotide biosynthesis, UDP => dTTP (M00938)
